One subsystem of Path2Models BMID000000142345, a genome-scale metabolic model of Helicobacter cinaedi (strain PAGU611): 6 reactions and 7 genes.
The model assigns no subsystems; reactions are grouped by the KEGG pathway of their KEGG reaction, so a group may be only a fragment of its pathway. Arrows are two-way because the pipeline did not curate directions.

1. L-cysteine:[ThiI] sulfurtransferase, EC 2.8.1.7
   L-cysteine zwitterion + [Enzyme]-cysteine <-> L-alanine zwitterion + [Enzyme]-S-sulfanylcysteine  (intracellular)
   Genes: HCN_RS02285 [HCN_0452]

2. R03472
   4-amino-5-hydroxymethyl-2-methylpyrimidine <-> 5-amino-1-(5-phosphonato-D-ribosyl)imidazol-3-ium  (intracellular)
   Genes: thiC [HCN_1574]

3. 2-methyl-4-amino-5-hydroxymethylpyrimidine-diphosphate:4-methyl-5-(2-phosphoethyl)-thiazole 2-methyl-4-aminopyridine-5-methenyltransferase, EC 2.5.1.3
   H(+) + 2-Methyl-4-amino-5-hydroxymethylpyrimidine diphosphate + 4-methyl-5-(2-phosphonatooxyethyl)thiazole(2-) <-> diphosphate(3-) + thiamine(1+) monophosphate(2-)  (intracellular)
   Genes: HCN_RS02345 [HCN_0464] or thiE [HCN_0928] or HCN_RS08970 [HCN_1785]

4. ATP:thiamin-phosphate phosphotransferase, EC 2.7.4.16
   ATP + thiamine(1+) monophosphate(2-) <-> ADP + Thiamine diphosphate  (intracellular)
   Genes: HCN_RS04780 [HCN_0937]

5. Thiamin diphosphate phosphohydrolase, EC 3.6.1.15
   H2O + Thiamine diphosphate <-> H(+) + thiamine(1+) monophosphate(2-) + phosphate  (intracellular)
   Genes: HCN_RS04780 [HCN_0937]

6. 1-Deoxy-D-xylulose-5-phosphate pyruvate-lyase (carboxylating), EC 2.2.1.7
   H(+) + pyruvate + D-glyceraldehyde 3-phosphate <-> CO(2) + 1-deoxy-D-xylulose 5-phosphate(2-)  (intracellular)
   Genes: dxs [HCN_0318]

Subsystem: Thiamine metabolism